Coxiella burnetii RSA 493 SEED model (ModelSEED/ProjectNotebooks): Tryptophan synthesis
Organism: Coxiella burnetii RSA 493
8 reactions and 8 genes.

1. Chorismate pyruvate-lyase (amino-accepting), EC 4.1.3.27
   L-Glutamine + Chorismate => Pyruvate + L-Glutamate + H+ + Anthranilate  (cytosol)
   Genes: peg.1094 and peg.2180

2. N-(5-Phospho-D-ribosyl)anthranilate:pyrophosphate, EC 2.4.2.18
   Anthranilate + PRPP => PPi + N-5-phosphoribosyl-anthranilate  (cytosol)
   Genes: peg.2127 and peg.2128 and peg.2129

3. N-(5-Phospho-beta-D-ribosyl)anthranilate ketol-isomerase, EC 5.3.1.24
   N-5-phosphoribosyl-anthranilate <=> 1-(2-carboxyphenylamino)-1-deoxyribulose 5-phosphate  (cytosol)
   Genes: peg.1096

4. 1-(2-Carboxyphenylamino)-1-deoxy-D-ribulose-5-phosphate, EC 4.1.1.48
   H+ + 1-(2-carboxyphenylamino)-1-deoxyribulose 5-phosphate => H2O + CO2 + Indoleglycerol phosphate  (cytosol)
   Genes: peg.1095

5. L-Serine hydro-lyase (adding indoleglycerol-phosphate), EC 4.2.1.20
   L-Serine + Indoleglycerol phosphate <=> H2O + L-Tryptophan + Glyceraldehyde3-phosphate  (cytosol)
   Genes: peg.1096 and peg.1097

6. L-Serine hydro-lyase (adding indoleglycerol-phosphate), EC 4.2.1.20
   L-Serine + indol <=> H2O + L-Tryptophan  (cytosol)
   Genes: peg.1096 and peg.1097

7. (1S,2R)-1-C-(indol-3-yl)glycerol 3-phosphate, EC 4.1.2.8
   Indoleglycerol phosphate <=> Glyceraldehyde3-phosphate + indol  (cytosol)
   Genes: peg.1096 and peg.1097

8. Chorismate pyruvate-lyase (amino-accepting), EC 4.1.3.27
   NH3 + Chorismate => H2O + Pyruvate + H+ + Anthranilate  (cytosol)
   Genes: peg.1094 and peg.2180